SPHINGOLIPID METABOLISM in an organism or community that the file does not name
Subsystem of AUG15_reduced_model_CF_ZeLa_P6_Bio146 (LewisLabUCSD/iCHO3K), a genome-scale metabolic model of an organism or community that the file does not name. It holds 55 reactions and 98 genes.

- galactosyl glucosyl ceramide + udpgalactose => H+ + udp c9h11n2o12p2 + trihexosyl ceramide in the cytosol. Lactosylceramide 4-alpha-galactosyltransferase, encoded by A4galt.
- h2o + n-acylsphingosine => r total + sphingosine cytosol in the endoplasmic reticulum. Alkaline Ceramidase 1 (Acer1) Or Alkaline Ceramidase 3 (Acer3), encoded by Acer1 or Acer3.
- h2o + dihydroceramide => r total + sphinganine in the Golgi apparatus. Alkaline Ceramidase 2 (Acer2) Or Alkaline Ceramidase 3 (Acer3), encoded by Acer2 or Acer3.
- h2o + phytoceramide => r total + phytosphingosine in the Golgi apparatus. Alkaline Ceramidase 3 (Acer3) Or Alkaline Ceramidase 2 (Acer2), encoded by Acer3 or Acer2.
- h2o + phytoceramide => r total + phytosphingosine in the endoplasmic reticulum. Alkaline Ceramidase 3 (Acer3), encoded by Acer3.
- h2o + sulfatide galactocerebroside => H+ + sulfate + d-galactosyl-n-acylsphingosine in the lysosome. Arylsulfatase A, encoded by Arsa.
- h2o + d-galactosyl-n-acylsphingosine => d-galactose + n-acylsphingosine in the lysosome. Galactocerebrosidase, encoded by Galc.
- h2o + n-acylsphingosine => rtotal c + sphingosine cytosol in the lysosome. N-acylsphingosine amidohydrolase, encoded by Asah1.
- udpgalactose + d-glucosyl-n-acylsphingosine => H+ + udp c9h11n2o12p2 + galactosyl glucosyl ceramide in the Golgi apparatus. UDP-GlcNac:Betagal Beta-1, 3-N-Acetylglucosaminyltransferase 3, Golgi Apparatus, encoded by B3gnt3.
- galactosyl glucosyl ceramide + cmp-n-acetylneuraminate => H+ + cmp c9h12n3o8p + alpha-n-acetylneuraminosyl-(2->3)-beta-d-galactosyl-(1->4)-beta-d-glucosylceramide(1-); gm3 in the Golgi apparatus. Lactosylceramide alpha-2,3-sialyltransferase, Golgi apparatus, encoded by St3gal5.
- cmp-n-acetylneuraminate + alpha-n-acetylneuraminosyl-(2->3)-beta-d-galactosyl-(1->4)-beta-d-glucosylceramide(1-); gm3 => H+ + cmp c9h12n3o8p + gd3 in the Golgi apparatus. Beta-galactoside alpha-2,3-sialyltransferase, encoded by St8sia1.
- acetyl-coa + gd3 => CoA + 9-o-acetylated gd3 in the Golgi apparatus. Ganglioside O-acetylation, encoded by Slc33a1.
- h2o + gd1b => d-galactose + gd2 in the lysosome. Beta-Galactosidase, Lysosomal, encoded by Glb1.
- h2o + gd2 => n-acetyl-d-galactosamine + gd3 in the lysosome. Hexosaminidase A, Lysosomal, encoded by (Hexa and LOC100756663) or LOC100756951 or LOC100766960.
- acetyl-coa + gd3 => CoA + 9-o-acetylated gd3 in the cytosol. Ganglioside O-acetylation, encoded by Slc33a1.
- h2o + digalactosylceramide => d-galactose + d-galactosyl-n-acylsphingosine in the lysosome. galactosidase, alpha, encoded by Gla.
- h2o + alpha-n-acetylneuraminosyl-(2->3)-beta-d-galactosyl-(1->4)-beta-d-glucosylceramide(1-); gm3 => n-acetylneuraminate + galactosyl glucosyl ceramide in the lysosome. Sialidase, Lysosomal (Neu1), encoded by Glb1 and Neu1 and Ctsa and Galns.
- h2o + galactosyl glucosyl ceramide => d-galactose + d-glucosyl-n-acylsphingosine in the lysosome. Beta-galactosidase, encoded by (Galns and Glb1 and Ctsa) or (Glb1 and Ctsa).
- h2o + d-glucosyl-n-acylsphingosine => d-glucose + n-acylsphingosine in the lysosome. Glucosylceramidase, encoded by Gba1.
- h2o + n-acetylneuraminosyl-d-galactosyl-n-acetyl-d-galactosaminyl-(n-acetylneuraminosyl)-d-galactosyl-d-glucosylceramide dianion => n-acetylneuraminate + ganglioside gm1 in the cytosol. Sialidase, Cytosol (Neu2), encoded by Neu2.
- h2o + ganglioside gm1 => n-acetylneuraminate + gibberellin a1(1-) in the cytosol. Sialidase, Cytosol (Neu2), encoded by Neu2.
- h2o + gt1b => n-acetylneuraminate + gd1b in the cytosol. Sialidase, Cytosol (Neu2), encoded by Neu2.
- h2o + gd1b => n-acetylneuraminate + ganglioside gm1 in the cytosol. Sialidase, Cytosol (Neu2), encoded by Neu2.
- h2o + n-acetyl-beta-d-galactosaminyl-(1->4)-[alpha-n-acetylneuraminosyl-(2->3)]-beta-d-galactosyl-beta-d-glucosyl-(1<->1)-ceramide anion => n-acetylneuraminate + gibberellin a2 in the cytosol. Sialidase, Cytosol (Neu2), encoded by Neu2.
- h2o + gq1b => n-acetylneuraminate + gt1b in the extracellular space. Sialidase, Plasma Membrane (Neu3), encoded by Neu3.
- h2o + gt1b => n-acetylneuraminate + gd1b in the extracellular space. Sialidase, Plasma Membrane (Neu3), encoded by Neu3.
- h2o + gd1b => ganglioside gm1 + n-acetylneuraminate in the extracellular space. Sialidase, Plasma Membrane (Neu3), encoded by Neu3.
- h2o + n-acetylneuraminosyl-d-galactosyl-n-acetyl-d-galactosaminyl-(n-acetylneuraminosyl)-d-galactosyl-d-glucosylceramide dianion => n-acetylneuraminate + ganglioside gm1 in the nucleus. Sialidase, Nucleus (Neu3 Or Neu1), encoded by Neu3 or Neu1.
- h2o + sphinganine 1 phosphate c18h39no5p => phosphate + sphinganine c18h40no2 in the endoplasmic reticulum. sphingoid base-phosphate phosphatase (sphinganine 1-phosphatase), endoplasmic reticulum (EC 3.1.3, 3.1.3.-, 3.1.3.4), encoded by Sgpp1 or Sgpp2.
- h2o + sphingosine 1-phosphate => phosphate + sphingosine cytosol in the endoplasmic reticulum. sphingoid base-phosphate phosphatase (sphinganine 1-phosphatase), endoplasmic reticulum (EC 3.1.3.4), encoded by Sgpp1 or Sgpp2.
- H+ + l-serine + palmitoyl-coa (n-c16:0coa) => co2 + CoA + 3 dehydrosphinganine c18h38no2 in the cytosol. serine C-palmitoyltransferase (EC 2.3.1.50), encoded by (Sptlc1 and Sptlc2) or (Sptlc1 and Sptlc3).
- H+ + NADPH + 3 dehydrosphinganine c18h38no2 => NADP+ + sphinganine c18h40no2 in the cytosol. 3-Dehydrosphinganine reductase (EC 1.1.1.102), encoded by Kdsr.
- sphinganine c18h40no2 + rtotal2coa c => H+ + CoA + dihydroceramide in the cytosol. Sphingosine N-Acyltransferase, encoded by Cers4 or Cers5 or Cers2 or Cers3 or Cers6 or Cers1.
- H+ + o2 + NADPH + dihydroceramide => h2o + NADP+ + phytoceramide in the cytosol. Sphingolipid C-4 Hydroxylase (Des2), encoded by Degs2.
- FAD + dihydroceramide => FADH2 + n-acylsphingosine in the cytosol. dihydroceramide desaturase, encoded by LOC100760423 or Degs2.
- atp c10h12n5o13p3 + n-acylsphingosine => H+ + adp c10h12n5o10p2 + ceramide 1-phosphate(2-) in the cytosol. Ceramide kinase, encoded by Cerk.
- H+ + CoA + n-acylsphingosine => sphingosine cytosol + rtotal2coa c in the cytosol. Sphingosine N-Acyltransferase, encoded by Cers4 or Cers5 or Cers2 or Cers3 or Cers6 or Cers1.
- atp c10h12n5o13p3 + sphingosine cytosol => H+ + adp c10h12n5o10p2 + sphingosine 1-phosphate in the cytosol. sphingosine kinase 2 (EC 2.7.1.91), encoded by Sphk2 or Sphk1.
- sphingosine 1-phosphate => ethanolamine phosphate c2h7no4p + hexadecenal in the cytosol. sphinganine-1-phosphate palmitaldehyde-lyase, encoded by Sgpl1.
- H+ + NADPH + hexadecenal => NADP+ + hexadecanal c16h32o in the cytosol. hexadecanal:NADP+ delta2-oxidoreductase, no gene assigned.
- phosphatidylcholine + n-acylsphingosine => Diacylglycerol + sphingomyelin betaine in the cytosol. Sphingomyelin synthase (cho), encoded by Sgms1 or Sgms2.
- h2o + sphingomyelin betaine => H+ + n-acylsphingosine + choline phosphate c5h13no4p in the cytosol. Sphingomyelin Phosphodiesterase, encoded by Smpd3 or Smpd2 or Smpd4 or Smpd1 or Enpp7.
- udpglucose + n-acylsphingosine => H+ + udp c9h11n2o12p2 + d-glucosyl-n-acylsphingosine in the cytosol. Ceramide Glucosyltransferase (EC 2.4.1.80), encoded by Ugcg.
- h2o + sphingomyelin betaine => rtotal c + sphingosylphosphorylcholine in the cytosol. sphingomyelin deacylase, no gene assigned.
- h2o + sphingosylphosphorylcholine => H+ + choline phosphate c5h13no4p + sphingosine cytosol in the cytosol. sphingomyelinase, encoded by Smpd2.
- H+ + o2 + NADPH + dihydroceramide => h2o + NADP+ + phytoceramide-pool in the cytosol. HMR_0715, encoded by Degs2.
- H+ + h2o + phytoceramide-pool => r total 2 position + phytosphingosine in the cytosol. Phytoceramide Amidohydrolase, encoded by Acer3 or Asah1 or Acer1 or Acer2 or Asah2.
- H+ + h2o + dihydroceramide <=> sphinganine c18h40no2 + r total 2 position in the cytosol. Ceramidase, encoded by Acer3 or Asah1 or Acer1 or Acer2 or Asah2.
- atp c10h12n5o13p3 + sphinganine c18h40no2 => H+ + adp c10h12n5o10p2 + sphinganine 1 phosphate c18h39no5p in the cytosol. sphingolipid long chain base kinase (sphinganine) (EC 2.7.1.91), encoded by Sphk2 or Sphk1.
- h2o + sphinganine 1 phosphate c18h39no5p => phosphate + sphinganine c18h40no2 in the cytosol. 3-sn-phosphatidate phosphohydrolase Sphingolipid metabolism EC:3.1.3.4, encoded by Sgpp1 or Sgpp2.
- atp c10h12n5o13p3 + phytosphingosine => H+ + adp c10h12n5o10p2 + phytosphingosine-1-phosphate in the cytosol. Sphingosine Kinase 1, encoded by Sphk1.
- h2o + sphingosine 1-phosphate => H+ + hexadecanoate (n-c16:0) + ethanolamine phosphate c2h7no4p in the endoplasmic reticulum. Sphingosine-1-phosphate lyase, encoded by Sgpl1.
- h2o + sphingomyelin betaine => H+ + choline phosphate c5h13no4p + n-acylsphingosine in the lysosome. sphingomyelin phosphodiesterase 3, neutral membrane (neutral sphingomyelinase II), encoded by Smpd1.
- udpglucose + n-acylsphingosine => H+ + udp c9h11n2o12p2 + d-glucosyl-n-acylsphingosine in the endoplasmic reticulum. Ceramide glucosyltransferase, encoded by Ugcg.
- d-glucosyl-n-acylsphingosine + udpgalactose => H+ + udp c9h11n2o12p2 + galactosyl glucosyl ceramide in the endoplasmic reticulum. HMR 0765, encoded by Glt8d1 or B4galt7 or Pigv or Pigb or Pomgnt1 or B4galt1 or Uggt2 or Galntl5 or Galnt7 or B4galt2 or A4gnt or B4galt6 or Glt8d2 or B4galt4 or LOC100760777 or Stt3a or Uggt1 or B4galnt3 or Pigm or Ogt or Gbgt1 or B3gnt7 or B4galt5 or B4galt3 or B3galt2 or B3galnt2 or Poglut1 or Stt3b or B4galnt2 or Mgat5b or B3gnt2 or B3galt1 or Fut9 or Fut10 or B3gntl1 or B3gnt4 or B3gnt5 or B3gnt8 or B3gnt3 or Fut7 or B3galt5 or B3glct or Fut4 or Fut11 or B3gnt6 or LOC100761532 or Mgat4d or B3gnt9 or Alg1.

Genes: Sgpl1, Kdsr, A4galt, Acer1, Acer3, Acer2, Arsa, Asah1, B3gnt3, Glb1, Cerk, Degs2, LOC100760423, Galc, Slc33a1, Gba1, Gla, Galns, Ctsa, Hexa, LOC100756663, LOC100756951, LOC100766960, Asah2, Cers4, Cers5, Cers2, Cers3, Cers6, Cers1, Glt8d1, B4galt7, Pigv, Pigb, Pomgnt1, B4galt1, Uggt2, Galntl5, Galnt7, B4galt2, A4gnt, B4galt6, Glt8d2, B4galt4, LOC100760777, Stt3a, Uggt1, B4galnt3, Pigm, Ogt, Gbgt1, B3gnt7, B4galt5, B4galt3, B3galt2, B3galnt2, Poglut1, Stt3b, B4galnt2, Mgat5b, B3gnt2, B3galt1, Fut9, Fut10, B3gntl1, B3gnt4, B3gnt5, B3gnt8, Fut7, B3galt5, B3glct, Fut4, Fut11, B3gnt6, LOC100761532, Mgat4d, B3gnt9, Alg1, Neu1, Neu2, Neu3, Sgpp1, Sgpp2, Sptlc1, Sptlc2, Sptlc3, St3gal5, Sphk2, Sphk1, Smpd1, Smpd2, Smpd3, Smpd4, Enpp7, Sgms1, Sgms2, St8sia1, Ugcg